AGORA2 Streptococcus pneumoniae PCS125219: Plant polysaccharide degradation
Organism: Streptococcus pneumoniae PCS125219
8 reactions and 1 gene.

- H2O + Melibiose => D-Galactose + D-glucose in the cytosol. a-galactosidase (melibiose) (EC 3.2.1.22), encoded by PCS125219_RS13210.
- H2O + Stachyose <=> D-Galactose + Raffinose in the cytosol. a-galactosidase (stachyose) (EC 3.2.1.22), encoded by PCS125219_RS13210.
- H2O + Raffinose => D-Galactose + Sucrose in the cytosol. Raffinose galactohydrolase (EC 3.2.1.22), encoded by PCS125219_RS13210.
- H2O + Sucrose => D-Fructose + D-glucose in the cytosol. sucrose hydrolyzing enzyme (EC 3.2.1.26), no gene assigned.
- 29 H2O + Chicory inulin => 29 D-Fructose + D-glucose in the cytosol. Inulin degradation by beta-2->1-fructanase, no gene assigned.
- 2 H2O + Kestose (2 fru, 1 glc inulin-type fructo-oligosaccharide) => 2 D-Fructose + D-glucose in the extracellular space. Beta-2-1 fructan degradation, extracellular (EC 3.2.1.65), no gene assigned.
- 4 H2O + Kestopentaose (4 fru, 1 glc inulin-type fructo-oligosaccharide) => 4 D-Fructose + D-glucose in the extracellular space. Beta-2-1 fructan degradation, extracellular (EC 3.2.1.65), no gene assigned.
- 3 H2O + Kestotetraose (3 fru, 1 glc inulin-type fructo-oligosaccharide) => 3 D-Fructose + D-glucose in the extracellular space. Beta-2-1 fructan degradation, extracellular (EC 3.2.1.65), no gene assigned.